Fatty acid oxidation in Pseudomonas putida F1
Subsystem of AGORA2 Pseudomonas putida F1, a genome-scale metabolic model of Pseudomonas putida F1, version 2.01. It holds 10 reactions and 15 genes.
Reactions are grouped by the subsystem they have in other AGORA2 strains.

reaction | equation | compartment | EC | gene rule | PMID
ACACT2r: acetyl-CoA C-acyltransferase (butanoyl-CoA) (r) | Acetyl-CoA + Butanoyl-CoA <=> 3-Oxohexanoyl-CoA + CoA | cytoplasm | 2.3.1.16 | g.1033.peg.2799 or g.1033.peg.2825 or g.1033.peg.1338 or g.1033.peg.3901 or g.1033.peg.1083 or g.1033.peg.4896 or g.1033.peg.3901 or g.1033.peg.2825 or g.1033.peg.3221 or g.1033.peg.2799 or g.1033.peg.1083 | -
ACACT3r: acetyl-CoA C-acyltransferase (hexanoyl-CoA) (r) | Acetyl-CoA + Hexanoyl-CoA (n-C6:0CoA) <=> 3-Oxooctanoyl-CoA + CoA | cytoplasm | 2.3.1.16 | g.1033.peg.1338 or g.1033.peg.3901 or g.1033.peg.2799 or g.1033.peg.2825 or g.1033.peg.4896 or g.1033.peg.1083 | -
ACACT4r: acetyl-CoA C-acyltransferase (octanoyl-CoA) (r) | Acetyl-CoA + Octanoyl-CoA (n-C8:0CoA) <=> 3-Oxodecanoyl-CoA + CoA | cytoplasm | 2.3.1.16 | g.1033.peg.1083 or g.1033.peg.4896 or g.1033.peg.2825 or g.1033.peg.2799 or g.1033.peg.3901 or g.1033.peg.1338 | -
ACACT5r: acetyl-CoA C-acyltransferase (decanoyl-CoA) (r) | Acetyl-CoA + Decanoyl-CoA (n-C10:0CoA) <=> 3-Oxododecanoyl-CoA + CoA | cytoplasm | 2.3.1.16 | g.1033.peg.2825 or g.1033.peg.2799 or g.1033.peg.3901 or g.1033.peg.1338 or g.1033.peg.1083 or g.1033.peg.4896 | -
ACACT6r: acetyl-CoA C-acyltransferase (dodecanoyl-CoA) (r) | Acetyl-CoA + Dodecanoyl-CoA (n-C12:0CoA) <=> 3-Oxotetradecanoyl-CoA + CoA | cytoplasm | 2.3.1.16 | g.1033.peg.1083 or g.1033.peg.4896 or g.1033.peg.2825 or g.1033.peg.2799 or g.1033.peg.3901 or g.1033.peg.1338 | -
ACACT7r: acetyl-CoA C-acyltransferase (tetradecanoyl-CoA) (r) | Acetyl-CoA + Tetradecanoyl-CoA (n-C14:0CoA) <=> 3-oxopalmitoyl-CoA(4-) + CoA | cytoplasm | 2.3.1.16 | g.1033.peg.4896 or g.1033.peg.1083 or g.1033.peg.3901 or g.1033.peg.1338 or g.1033.peg.2825 or g.1033.peg.2799 | -
ACCOAC: Acetyl Coenzyme A Carboxylase | Acetyl-CoA + ATP + Bicarbonate => ADP + H+ + Malonyl-CoA + phosphate | cytoplasm | 6.4.1.2 | 351746.4.peg.387 | -
MCOATA: Malonyl Coenzyme A-Acp Transacylase | acyl carrier protein + Malonyl-CoA <=> CoA + Malonyl-[acyl-carrier protein] | cytoplasm | 2.3.1.85 | 351746.4.peg.387 | -
FA80ACPHi: fatty-acyl-ACP hydrolase | H2O + Octanoyl-ACP (n-C8:0ACP) => acyl carrier protein + H+ + octanoate (n-C8:0) | cytoplasm | 3.1.2.21 | g.1033.peg.3467 | -
ACOATA: Acetyl Coenzyme A Acp Transacylase | acyl carrier protein + Acetyl-CoA <=> Acetyl-ACP + CoA | cytoplasm | 2.3.1.38 | g.1033.peg.213 and (g.1033.peg.2613 or g.1033.peg.2298 or g.1033.peg.1281 or g.1033.peg.3569 or g.1033.peg.2315) | -

Genes: g.1033.peg.2799, g.1033.peg.2825, g.1033.peg.1338, g.1033.peg.3901, g.1033.peg.1083, g.1033.peg.4896, g.1033.peg.3221, 351746.4.peg.387, g.1033.peg.213, g.1033.peg.2613, g.1033.peg.2298, g.1033.peg.1281, g.1033.peg.3569, g.1033.peg.2315, g.1033.peg.3467